L-threonine degradation II in an organism or community that the file does not name
Subsystem of Fischerella-sp-NIES-3754 (paromita98/RECONSTRUCTION-OF-GENOME-SCALE-METABOLIC-MODEL), a genome-scale metabolic model of an organism or community that the file does not name. It holds 3 reactions and 1 gene.

1. Acetyl-CoA:glycine C-acetyltransferase (rxn00273_c0), EC 2.3.1.29
   Acetyl-CoA + Glycine ⇌ CoA + 2-Amino-acetoacetate  (cytosol)
   Genes: NZ_AP017305_1_1427600_1428748

2. Acetyl-CoA:glycine C-acetyltransferase (rxn00274_c0), EC 2.3.1.29
   Acetyl-CoA + Glycine ⇌ CoA + L-2-Amino-acetoacetate  (cytosol)
   Genes: NZ_AP017305_1_1427600_1428748

3. L-Threonine:NAD+ oxidoreductase (rxn01068_c0), EC 1.1.1.103
   NAD + L-Threonine → H+ + NADH + L-2-Amino-acetoacetate  (cytosol)